AGORA 1.03 Bacteroides sp. 3_1_40A: Folate metabolism
Organism: Bacteroides sp. 3_1_40A
30 reactions and 23 genes.

reaction | equation | compartment | EC | gene rule | PMID
4-amino-4-deoxychorismate synthase | chorismate + L-glutamine -> 4-amino-4-deoxychorismate + L-glutamate(1-) | cytosol | 2.6.1.85 | 469593.3.peg.2581 or 469593.3.peg.3435 or 469593.3.peg.3435 | -
4-aminobenzoate synthase | 4-amino-4-deoxychorismate -> 4-Aminobenzoate + H+ + pyruvate | cytosol | 4.1.3.38 | 469593.3.peg.2582 | -
dihydropteroate synthase | 2-Amino-4-hydroxy-6-hydroxymethyl-7,8-dihydropteridine + 4-Aminobenzoate -> Dihydropteroate + H2O | cytosol | - | 469593.3.peg.422 | -
dihydrofolate synthase | ATP + Dihydropteroate + L-glutamate(1-) -> ADP + 7,8-Dihydrofolate + H+ + phosphate | cytosol | 6.3.2.12, 6.3.2.17 | 469593.3.peg.2386 | -
dihydrofolate reductase | 7,8-Dihydrofolate + NADP+ <-> Folate + NADPH | cytosol | - | 469593.3.peg.2072 or 469593.3.peg.4475 | -
Dihydrofolate Reductase | 7,8-Dihydrofolate + H+ + NADPH <-> NADP+ + 5,6,7,8-Tetrahydrofolate | cytosol | 1.5.1.3 | 469593.3.peg.2072 or 469593.3.peg.4475 | -
Folylpolyglutamate Synthetase | ATP + 4 L-glutamate(1-) + 5,6,7,8-Tetrahydrofolate -> pentaglutamyl folate (THF) + ADP + 3 H2O + H+ + phosphate | cytosol | - | 469593.3.peg.2386 | -
TetrahydrofolateL-glutamate gamma-ligase (ADP-forming) | ATP + L-glutamate(1-) + 5,6,7,8-Tetrahydrofolate -> ADP + H+ + phosphate + Tetrahydrofolyl-[Glu](2) | cytosol | 6.3.2.17 | 469593.3.peg.2386 | -
Formate-Tetrahydrofolate Ligase | ATP + Formate + 5,6,7,8-Tetrahydrofolate -> 10-Formyltetrahydrofolate + ADP + phosphate | cytosol | - | 469593.3.peg.1463 | -
Folylpolyglutamate Synthetase (10Fthf) | 10-Formyltetrahydrofolate + ATP + 4 L-glutamate(1-) -> 10-formyltetrahydrofolate-[Glu](5) + ADP + 3 H2O + H+ + phosphate | cytosol | - | 469593.3.peg.2386 | -
formyltetrahydrofolate deformylase | 10-Formyltetrahydrofolate + H2O -> Formate + H+ + 5,6,7,8-Tetrahydrofolate | cytosol | 3.5.1.10 | 469593.3.peg.4307 | -
Glutamate formiminotransferase (EC 2.1.2.5) @ Glutamate formyltransferase | 5-Formiminotetrahydrofolate + L-glutamate(1-) <-> N-Formimidoyl-L-glutamate + H+ + 5,6,7,8-Tetrahydrofolate | cytosol | - | 469593.3.peg.2911 | -
Methenyltetrahydrofolate Cyclohydrolase | H2O + 5,10-Methenyltetrahydrofolate <-> 10-Formyltetrahydrofolate + H+ | cytosol | 1.5.1.15, 3.5.4.9 | 469593.3.peg.1463 or 469593.3.peg.2539 | -
dihydropteroate synthase | 4-Aminobenzoate + 6-hydroxymethyl-dihydropterin pyrophosphate -> Dihydropteroate + Diphosphate | cytosol | 2.5.1.15 | 469593.3.peg.422 | -
dihydropteroate synthase | 2-Amino-4-hydroxy-6-hydroxymethyl-7,8-dihydropteridine diphosphate + 4-Aminobenzoate -> Dihydropteroate + Diphosphate | cytosol | 2.5.1.15 | 469593.3.peg.422 | -
alkaline phosphatase (Dihydroneopterin) | 7,8-dihydroneopterin 3-triphosphate(4-) + 3 H2O -> Dihydroneopterin + 2 H+ + 3 phosphate | cytosol | 3.1.3.1 | 469593.3.peg.3149 or 469593.3.peg.494 | -
dihydroneopterin aldolase | Dihydroneopterin -> 2-Amino-4-hydroxy-6-hydroxymethyl-7,8-dihydropteridine + glycolaldehyde | cytosol | - | 469593.3.peg.3324 | -
2-amino-4-hydroxy-6-hydroxymethyldihydropteridine diphosphokinase | 2-Amino-4-hydroxy-6-hydroxymethyl-7,8-dihydropteridine + ATP -> 2-Amino-4-hydroxy-6-hydroxymethyl-7,8-dihydropteridine diphosphate + AMP + H+ | cytosol | - | 469593.3.peg.1111 or 469593.3.peg.855 | -
dihydroneopterin aldolase | Dihydroneopterin -> 6-hydroxymethyl dihydropterin + glycolaldehyde | cytosol | - | 469593.3.peg.3324 | -
6-hydroxymethyl-dihydropterin pyrophosphokinase | 6-hydroxymethyl dihydropterin + ATP -> 6-hydroxymethyl-dihydropterin pyrophosphate + AMP + H+ | cytosol | 2.7.6.3 | 469593.3.peg.1111 or 469593.3.peg.855 | -
Meso-diaminopimelate D-dehydrogenase | meso-2,6-Diaminoheptanedioate + H2O + NADP+ <-> H+ + L-2-Amino-6-oxopimelate + NADPH + Ammonium | cytosol | - | 469593.3.peg.4689 | -
Formiminotetrahydrofolate Cyclodeaminase (Ec 4.3.1.4) | 5-Formiminotetrahydrofolate + 2 H+ <-> 5,10-Methenyltetrahydrofolate + Ammonium | cytosol | - | 469593.3.peg.2908 | -
Methylenetetrahydrofolate Dehydrogenase (NADP) | 5,10-Methylenetetrahydrofolate + NADP+ <-> 5,10-Methenyltetrahydrofolate + NADPH | cytosol | 1.5.1.5 | 469593.3.peg.2539 | -
5-Formethyltetrahydrofolate Cyclo-Ligase | 5-formyltetrahydrofolate(2-) + ATP -> ADP + 5,10-Methenyltetrahydrofolate + phosphate | cytosol | 6.3.3.2 | 469593.3.peg.3202 | -
methylenetetrahydrofolate reductase NADPH2 | 5-Methyltetrahydrofolate + NADP+ <-> 2 H+ + 5,10-Methylenetetrahydrofolate + NADPH | cytosol | - | 469593.3.peg.1551 or 469593.3.peg.3908 | -
5-Methyltetrahydrofolate:NAD+ Oxidoreductase / Ec:1.5.1.20 | 5-Methyltetrahydrofolate + NAD+ <-> 2 H+ + 5,10-Methylenetetrahydrofolate + NADH | cytosol | - | 469593.3.peg.1551 or 469593.3.peg.3908 | -
GTP 7, 8-8, 9-Dihydrolase | GTP + H2O -> Formamidopyrimidine nucleoside triphosphate | cytosol | 3.5.4.16 | 469593.3.peg.2760 or 469593.3.peg.477 | -
Formamidopyrimidine Nucleoside Triphosphate 7, 8-8, 9-Dihydrolase | Formamidopyrimidine nucleoside triphosphate + H2O -> 2,5-Diaminopyrimidine nucleoside triphosphate + Formate + H+ | cytosol | 3.5.4.16 | 469593.3.peg.2760 or 469593.3.peg.477 | -
GTP 7, 8-8, 9-Dihydrolase | 2,5-Diaminopyrimidine nucleoside triphosphate -> 2,5-Diamino-6-(5-triphosphoryl-3,4-trihydroxy-2-oxopentyl)- amino-4-oxopyrimidine | cytosol | 3.5.4.16 | 469593.3.peg.2760 or 469593.3.peg.477 | -
2-Amino-4-Hydroxy-6- (Erythro-1, 2, 3-Trihydroxypropyl) Dihydropteridine Triphosphate 7, 8-8, 9-Dihydrolase | 7,8-dihydroneopterin 3-triphosphate(4-) + H2O -> 2,5-Diamino-6-(5-triphosphoryl-3,4-trihydroxy-2-oxopentyl)- amino-4-oxopyrimidine | cytosol | 3.5.4.16 | 469593.3.peg.2760 or 469593.3.peg.477 | -

Genes: 469593.3.peg.2582, 469593.3.peg.2581, 469593.3.peg.3435, 469593.3.peg.3149, 469593.3.peg.494, 469593.3.peg.4689, 469593.3.peg.2072, 469593.3.peg.4475, 469593.3.peg.2386, 469593.3.peg.3324, 469593.3.peg.422, 469593.3.peg.2908, 469593.3.peg.3202, 469593.3.peg.4307, 469593.3.peg.1463, 469593.3.peg.2911, 469593.3.peg.1111, 469593.3.peg.855, 469593.3.peg.1551, 469593.3.peg.3908, 469593.3.peg.2539, 469593.3.peg.2760, 469593.3.peg.477